ecModel_batch (SysBioChalmers/EnzymeConstrained_humanModels): Estrogen metabolism (part 6 of 8)
Organism: Homo sapiens
1533 reactions and 81 genes.

985. (reversible) (No1)
   2.0276e-07 prot_P10620 [extracellular] + pmet_HMR_2070_REV [endoplasmic reticulum] → 2-hydroxyestrone-1-S-glutathione [endoplasmic reticulum]
   Genes: MGST1

986. (reversible) (No2)
   2.0276e-07 prot_Q9H4Y5 [extracellular] + pmet_HMR_2070_REV [endoplasmic reticulum] → 2-hydroxyestrone-1-S-glutathione [endoplasmic reticulum]
   Genes: GSTO2

987. (reversible) (No3)
   2.0276e-07 prot_P09211 [extracellular] + pmet_HMR_2070_REV [endoplasmic reticulum] → 2-hydroxyestrone-1-S-glutathione [endoplasmic reticulum]
   Genes: GSTP1

988. (reversible) (No4)
   2.0276e-07 prot_Q99735 [extracellular] + pmet_HMR_2070_REV [endoplasmic reticulum] → 2-hydroxyestrone-1-S-glutathione [endoplasmic reticulum]
   Genes: MGST2

989. (reversible) (No5)
   2.0276e-07 prot_O43708 [extracellular] + pmet_HMR_2070_REV [endoplasmic reticulum] → 2-hydroxyestrone-1-S-glutathione [endoplasmic reticulum]
   Genes: GSTZ1

990. (reversible) (No6)
   2.0276e-07 prot_P0CG30 [extracellular] + pmet_HMR_2070_REV [endoplasmic reticulum] → 2-hydroxyestrone-1-S-glutathione [endoplasmic reticulum]
   Genes: GSTT2B

991. (reversible) (No7)
   2.0276e-07 prot_P09488 [extracellular] + pmet_HMR_2070_REV [endoplasmic reticulum] → 2-hydroxyestrone-1-S-glutathione [endoplasmic reticulum]
   Genes: GSTM1

992. (reversible) (No8)
   2.0276e-07 prot_P46439 [extracellular] + pmet_HMR_2070_REV [endoplasmic reticulum] → 2-hydroxyestrone-1-S-glutathione [endoplasmic reticulum]
   Genes: GSTM5

993. (reversible) (No9)
   2.0276e-07 prot_P21266 [extracellular] + pmet_HMR_2070_REV [endoplasmic reticulum] → 2-hydroxyestrone-1-S-glutathione [endoplasmic reticulum]
   Genes: GSTM3

994. (reversible) (No10)
   2.0276e-07 prot_O14880 [extracellular] + pmet_HMR_2070_REV [endoplasmic reticulum] → 2-hydroxyestrone-1-S-glutathione [endoplasmic reticulum]
   Genes: MGST3

995. (reversible) (No11)
   2.0276e-07 prot_P78417 [extracellular] + pmet_HMR_2070_REV [endoplasmic reticulum] → 2-hydroxyestrone-1-S-glutathione [endoplasmic reticulum]
   Genes: GSTO1

996. (reversible) (No12)
   2.0276e-07 prot_O60760 [extracellular] + pmet_HMR_2070_REV [endoplasmic reticulum] → 2-hydroxyestrone-1-S-glutathione [endoplasmic reticulum]
   Genes: HPGDS

997. (reversible) (No13)
   2.0276e-07 prot_Q03013 [extracellular] + pmet_HMR_2070_REV [endoplasmic reticulum] → 2-hydroxyestrone-1-S-glutathione [endoplasmic reticulum]
   Genes: GSTM4

998. (reversible) (No14)
   2.0276e-07 prot_O15217 [extracellular] + pmet_HMR_2070_REV [endoplasmic reticulum] → 2-hydroxyestrone-1-S-glutathione [endoplasmic reticulum]
   Genes: GSTA4

999. (reversible) (No15)
   2.0276e-07 prot_Q16772 [extracellular] + pmet_HMR_2070_REV [endoplasmic reticulum] → 2-hydroxyestrone-1-S-glutathione [endoplasmic reticulum]
   Genes: GSTA3

1000. (reversible) (No16)
   2.0276e-07 prot_Q7RTV2 [extracellular] + pmet_HMR_2070_REV [endoplasmic reticulum] → 2-hydroxyestrone-1-S-glutathione [endoplasmic reticulum]
   Genes: GSTA5

1001. (reversible) (No17)
   2.0276e-07 prot_Q9Y2Q3 [extracellular] + pmet_HMR_2070_REV [endoplasmic reticulum] → 2-hydroxyestrone-1-S-glutathione [endoplasmic reticulum]
   Genes: GSTK1

1002. (reversible) (No18)
   2.0276e-07 prot_P28161 [extracellular] + pmet_HMR_2070_REV [endoplasmic reticulum] → 2-hydroxyestrone-1-S-glutathione [endoplasmic reticulum]
   Genes: GSTM2

1003. (reversible) (No19)
   2.0276e-07 prot_P08263 [extracellular] + pmet_HMR_2070_REV [endoplasmic reticulum] → 2-hydroxyestrone-1-S-glutathione [endoplasmic reticulum]
   Genes: GSTA1

1004. (reversible) (No20)
   2.0276e-07 prot_P09210 [extracellular] + pmet_HMR_2070_REV [endoplasmic reticulum] → 2-hydroxyestrone-1-S-glutathione [endoplasmic reticulum]
   Genes: GSTA2

1005. (reversible) (No21)
   2.0276e-07 prot_P30711 [extracellular] + pmet_HMR_2070_REV [endoplasmic reticulum] → 2-hydroxyestrone-1-S-glutathione [endoplasmic reticulum]
   Genes: GSTT1

1006. (reversible) (arm)
   estrone-2,3-quinone + GSH → pmet_HMR_2074_REV  (endoplasmic reticulum)
   Genes: MGST1 or GSTO2 or GSTP1 or MGST2 or GSTT2 or GSTZ1 or GSTT2B or GSTM1 or GSTM5 or GSTM3 or MGST3 or GSTO1 or HPGDS or GSTM4 or GSTA4 or GSTA3 or GSTA5 or GSTK1 or GSTM2 or GSTA1 or GSTA2 or GSTT1

1007. (reversible) (No1)
   2.0276e-07 prot_P10620 [extracellular] + pmet_HMR_2074_REV [endoplasmic reticulum] → 2-hydroxyestrone-4-S-glutathione [endoplasmic reticulum]
   Genes: MGST1

1008. (arm)
   2-hydroxyestrone-4-S-glutathione → pmet_HMR_2074  (endoplasmic reticulum)
   Genes: MGST1 or GSTO2 or GSTP1 or MGST2 or GSTT2 or GSTZ1 or GSTT2B or GSTM1 or GSTM5 or GSTM3 or MGST3 or GSTO1 or HPGDS or GSTM4 or GSTA4 or GSTA3 or GSTA5 or GSTK1 or GSTM2 or GSTA1 or GSTA2 or GSTT1

1009. (No1)
   2.8935e-08 prot_P10620 [extracellular] + pmet_HMR_2074 [endoplasmic reticulum] → estrone-2,3-quinone [endoplasmic reticulum] + GSH [endoplasmic reticulum]
   Genes: MGST1

1010. (arm)
   17beta-estradiol-3,4-quinone + GSH → pmet_HMR_2097  (endoplasmic reticulum)
   Genes: MGST1 or GSTO2 or GSTP1 or MGST2 or GSTT2 or GSTZ1 or GSTT2B or GSTM1 or GSTM5 or GSTM3 or MGST3 or GSTO1 or HPGDS or GSTM4 or GSTA4 or GSTA3 or GSTA5 or GSTK1 or GSTM2 or GSTA1 or GSTA2 or GSTT1

1011. (No1)
   2.0276e-07 prot_P10620 [extracellular] + pmet_HMR_2097 [endoplasmic reticulum] → 4-hydroxy-17beta-estradiol-2-S-glutathione [endoplasmic reticulum]
   Genes: MGST1

1012. (reversible) (arm)
   4-hydroxy-17beta-estradiol-2-S-glutathione → pmet_HMR_2097_REV  (endoplasmic reticulum)
   Genes: MGST1 or GSTO2 or GSTP1 or MGST2 or GSTT2 or GSTZ1 or GSTT2B or GSTM1 or GSTM5 or GSTM3 or MGST3 or GSTO1 or HPGDS or GSTM4 or GSTA4 or GSTA3 or GSTA5 or GSTK1 or GSTM2 or GSTA1 or GSTA2 or GSTT1

1013. (reversible) (No1)
   2.8935e-08 prot_P10620 [extracellular] + pmet_HMR_2097_REV [endoplasmic reticulum] → 17beta-estradiol-3,4-quinone [endoplasmic reticulum] + GSH [endoplasmic reticulum]
   Genes: MGST1

1014. (arm)
   17beta-estradiol-2,3-quinone + GSH → pmet_HMR_2108  (endoplasmic reticulum)
   Genes: MGST1 or GSTO2 or GSTP1 or MGST2 or GSTT2 or GSTZ1 or GSTT2B or GSTM1 or GSTM5 or GSTM3 or MGST3 or GSTO1 or HPGDS or GSTM4 or GSTA4 or GSTA3 or GSTA5 or GSTK1 or GSTM2 or GSTA1 or GSTA2 or GSTT1

1015. (No1)
   2.0276e-07 prot_P10620 [extracellular] + pmet_HMR_2108 [endoplasmic reticulum] → 2-hydroxy-17beta-estradiol-4-S-glutathione [endoplasmic reticulum]
   Genes: MGST1

1016. (reversible) (arm)
   2-hydroxy-17beta-estradiol-4-S-glutathione → pmet_HMR_2108_REV  (endoplasmic reticulum)
   Genes: MGST1 or GSTO2 or GSTP1 or MGST2 or GSTT2 or GSTZ1 or GSTT2B or GSTM1 or GSTM5 or GSTM3 or MGST3 or GSTO1 or HPGDS or GSTM4 or GSTA4 or GSTA3 or GSTA5 or GSTK1 or GSTM2 or GSTA1 or GSTA2 or GSTT1

1017. (reversible) (No1)
   2.8935e-08 prot_P10620 [extracellular] + pmet_HMR_2108_REV [endoplasmic reticulum] → 17beta-estradiol-2,3-quinone [endoplasmic reticulum] + GSH [endoplasmic reticulum]
   Genes: MGST1

1018. (arm)
   17beta-estradiol-2,3-quinone + GSH → pmet_HMR_2112  (endoplasmic reticulum)
   Genes: MGST1 or GSTO2 or GSTP1 or MGST2 or GSTT2 or GSTZ1 or GSTT2B or GSTM1 or GSTM5 or GSTM3 or MGST3 or GSTO1 or HPGDS or GSTM4 or GSTA4 or GSTA3 or GSTA5 or GSTK1 or GSTM2 or GSTA1 or GSTA2 or GSTT1

1019. (No1)
   2.0276e-07 prot_P10620 [extracellular] + pmet_HMR_2112 [endoplasmic reticulum] → 2-hydroxy-17beta-estradiol-1-S-glutathione [endoplasmic reticulum]
   Genes: MGST1

1020. (reversible) (arm)
   2-hydroxy-17beta-estradiol-1-S-glutathione → pmet_HMR_2112_REV  (endoplasmic reticulum)
   Genes: MGST1 or GSTO2 or GSTP1 or MGST2 or GSTT2 or GSTZ1 or GSTT2B or GSTM1 or GSTM5 or GSTM3 or MGST3 or GSTO1 or HPGDS or GSTM4 or GSTA4 or GSTA3 or GSTA5 or GSTK1 or GSTM2 or GSTA1 or GSTA2 or GSTT1

1021. (reversible) (No1)
   2.8935e-08 prot_P10620 [extracellular] + pmet_HMR_2112_REV [endoplasmic reticulum] → 17beta-estradiol-2,3-quinone [endoplasmic reticulum] + GSH [endoplasmic reticulum]
   Genes: MGST1

1022. (reversible) (arm)
   estrone-3,4-quinone + GSH → pmet_HMR_2085_REV  (endoplasmic reticulum)
   Genes: MGST1 or GSTO2 or GSTP1 or MGST2 or GSTT2 or GSTZ1 or GSTT2B or GSTM1 or GSTM5 or GSTM3 or MGST3 or GSTO1 or HPGDS or GSTM4 or GSTA4 or GSTA3 or GSTA5 or GSTK1 or GSTM2 or GSTA1 or GSTA2 or GSTT1

1023. (reversible) (No1)
   2.0276e-07 prot_P10620 [extracellular] + pmet_HMR_2085_REV [endoplasmic reticulum] → 4-hydroxyestrone-2-S-glutathione [endoplasmic reticulum]
   Genes: MGST1

1024. (arm)
   4-hydroxyestrone-2-S-glutathione → pmet_HMR_2085  (endoplasmic reticulum)
   Genes: MGST1 or GSTO2 or GSTP1 or MGST2 or GSTT2 or GSTZ1 or GSTT2B or GSTM1 or GSTM5 or GSTM3 or MGST3 or GSTO1 or HPGDS or GSTM4 or GSTA4 or GSTA3 or GSTA5 or GSTK1 or GSTM2 or GSTA1 or GSTA2 or GSTT1

1025. (No1)
   2.8935e-08 prot_P10620 [extracellular] + pmet_HMR_2085 [endoplasmic reticulum] → estrone-3,4-quinone [endoplasmic reticulum] + GSH [endoplasmic reticulum]
   Genes: MGST1

1026. (No2)
   2.8935e-08 prot_Q9H4Y5 [extracellular] + pmet_HMR_2085 [endoplasmic reticulum] → estrone-3,4-quinone [endoplasmic reticulum] + GSH [endoplasmic reticulum]
   Genes: GSTO2

1027. (No3)
   2.8935e-08 prot_P09211 [extracellular] + pmet_HMR_2085 [endoplasmic reticulum] → estrone-3,4-quinone [endoplasmic reticulum] + GSH [endoplasmic reticulum]
   Genes: GSTP1

1028. (No4)
   2.8935e-08 prot_Q99735 [extracellular] + pmet_HMR_2085 [endoplasmic reticulum] → estrone-3,4-quinone [endoplasmic reticulum] + GSH [endoplasmic reticulum]
   Genes: MGST2

1029. (No5)
   2.8935e-08 prot_O43708 [extracellular] + pmet_HMR_2085 [endoplasmic reticulum] → estrone-3,4-quinone [endoplasmic reticulum] + GSH [endoplasmic reticulum]
   Genes: GSTZ1

1030. (No6)
   2.8935e-08 prot_P0CG30 [extracellular] + pmet_HMR_2085 [endoplasmic reticulum] → estrone-3,4-quinone [endoplasmic reticulum] + GSH [endoplasmic reticulum]
   Genes: GSTT2B

1031. (No7)
   2.8935e-08 prot_P09488 [extracellular] + pmet_HMR_2085 [endoplasmic reticulum] → estrone-3,4-quinone [endoplasmic reticulum] + GSH [endoplasmic reticulum]
   Genes: GSTM1

1032. (No8)
   2.8935e-08 prot_P46439 [extracellular] + pmet_HMR_2085 [endoplasmic reticulum] → estrone-3,4-quinone [endoplasmic reticulum] + GSH [endoplasmic reticulum]
   Genes: GSTM5

1033. (No9)
   2.8935e-08 prot_P21266 [extracellular] + pmet_HMR_2085 [endoplasmic reticulum] → estrone-3,4-quinone [endoplasmic reticulum] + GSH [endoplasmic reticulum]
   Genes: GSTM3

1034. (No10)
   2.8935e-08 prot_O14880 [extracellular] + pmet_HMR_2085 [endoplasmic reticulum] → estrone-3,4-quinone [endoplasmic reticulum] + GSH [endoplasmic reticulum]
   Genes: MGST3

1035. (No11)
   2.8935e-08 prot_P78417 [extracellular] + pmet_HMR_2085 [endoplasmic reticulum] → estrone-3,4-quinone [endoplasmic reticulum] + GSH [endoplasmic reticulum]
   Genes: GSTO1

1036. (No12)
   2.8935e-08 prot_O60760 [extracellular] + pmet_HMR_2085 [endoplasmic reticulum] → estrone-3,4-quinone [endoplasmic reticulum] + GSH [endoplasmic reticulum]
   Genes: HPGDS

1037. (No13)
   2.8935e-08 prot_Q03013 [extracellular] + pmet_HMR_2085 [endoplasmic reticulum] → estrone-3,4-quinone [endoplasmic reticulum] + GSH [endoplasmic reticulum]
   Genes: GSTM4

1038. (No14)
   2.8935e-08 prot_O15217 [extracellular] + pmet_HMR_2085 [endoplasmic reticulum] → estrone-3,4-quinone [endoplasmic reticulum] + GSH [endoplasmic reticulum]
   Genes: GSTA4

1039. (No15)
   2.8935e-08 prot_Q16772 [extracellular] + pmet_HMR_2085 [endoplasmic reticulum] → estrone-3,4-quinone [endoplasmic reticulum] + GSH [endoplasmic reticulum]
   Genes: GSTA3

1040. (No16)
   2.8935e-08 prot_Q7RTV2 [extracellular] + pmet_HMR_2085 [endoplasmic reticulum] → estrone-3,4-quinone [endoplasmic reticulum] + GSH [endoplasmic reticulum]
   Genes: GSTA5

1041. (No17)
   2.8935e-08 prot_Q9Y2Q3 [extracellular] + pmet_HMR_2085 [endoplasmic reticulum] → estrone-3,4-quinone [endoplasmic reticulum] + GSH [endoplasmic reticulum]
   Genes: GSTK1

1042. (No18)
   2.8935e-08 prot_P28161 [extracellular] + pmet_HMR_2085 [endoplasmic reticulum] → estrone-3,4-quinone [endoplasmic reticulum] + GSH [endoplasmic reticulum]
   Genes: GSTM2

1043. (No19)
   2.8935e-08 prot_P08263 [extracellular] + pmet_HMR_2085 [endoplasmic reticulum] → estrone-3,4-quinone [endoplasmic reticulum] + GSH [endoplasmic reticulum]
   Genes: GSTA1

1044. (No20)
   2.8935e-08 prot_P09210 [extracellular] + pmet_HMR_2085 [endoplasmic reticulum] → estrone-3,4-quinone [endoplasmic reticulum] + GSH [endoplasmic reticulum]
   Genes: GSTA2

1045. (No21)
   2.8935e-08 prot_P30711 [extracellular] + pmet_HMR_2085 [endoplasmic reticulum] → estrone-3,4-quinone [endoplasmic reticulum] + GSH [endoplasmic reticulum]
   Genes: GSTT1

1046. (reversible) (No2)
   2.0276e-07 prot_Q9H4Y5 [extracellular] + pmet_HMR_2085_REV [endoplasmic reticulum] → 4-hydroxyestrone-2-S-glutathione [endoplasmic reticulum]
   Genes: GSTO2

1047. (reversible) (No3)
   2.0276e-07 prot_P09211 [extracellular] + pmet_HMR_2085_REV [endoplasmic reticulum] → 4-hydroxyestrone-2-S-glutathione [endoplasmic reticulum]
   Genes: GSTP1

1048. (reversible) (No4)
   2.0276e-07 prot_Q99735 [extracellular] + pmet_HMR_2085_REV [endoplasmic reticulum] → 4-hydroxyestrone-2-S-glutathione [endoplasmic reticulum]
   Genes: MGST2

1049. (reversible) (No5)
   2.0276e-07 prot_O43708 [extracellular] + pmet_HMR_2085_REV [endoplasmic reticulum] → 4-hydroxyestrone-2-S-glutathione [endoplasmic reticulum]
   Genes: GSTZ1

1050. (reversible) (No6)
   2.0276e-07 prot_P0CG30 [extracellular] + pmet_HMR_2085_REV [endoplasmic reticulum] → 4-hydroxyestrone-2-S-glutathione [endoplasmic reticulum]
   Genes: GSTT2B

1051. (reversible) (No7)
   2.0276e-07 prot_P09488 [extracellular] + pmet_HMR_2085_REV [endoplasmic reticulum] → 4-hydroxyestrone-2-S-glutathione [endoplasmic reticulum]
   Genes: GSTM1

1052. (reversible) (No8)
   2.0276e-07 prot_P46439 [extracellular] + pmet_HMR_2085_REV [endoplasmic reticulum] → 4-hydroxyestrone-2-S-glutathione [endoplasmic reticulum]
   Genes: GSTM5

1053. (reversible) (No9)
   2.0276e-07 prot_P21266 [extracellular] + pmet_HMR_2085_REV [endoplasmic reticulum] → 4-hydroxyestrone-2-S-glutathione [endoplasmic reticulum]
   Genes: GSTM3

1054. (reversible) (No10)
   2.0276e-07 prot_O14880 [extracellular] + pmet_HMR_2085_REV [endoplasmic reticulum] → 4-hydroxyestrone-2-S-glutathione [endoplasmic reticulum]
   Genes: MGST3

1055. (reversible) (No11)
   2.0276e-07 prot_P78417 [extracellular] + pmet_HMR_2085_REV [endoplasmic reticulum] → 4-hydroxyestrone-2-S-glutathione [endoplasmic reticulum]
   Genes: GSTO1

1056. (reversible) (No12)
   2.0276e-07 prot_O60760 [extracellular] + pmet_HMR_2085_REV [endoplasmic reticulum] → 4-hydroxyestrone-2-S-glutathione [endoplasmic reticulum]
   Genes: HPGDS

1057. (reversible) (No13)
   2.0276e-07 prot_Q03013 [extracellular] + pmet_HMR_2085_REV [endoplasmic reticulum] → 4-hydroxyestrone-2-S-glutathione [endoplasmic reticulum]
   Genes: GSTM4

1058. (reversible) (No14)
   2.0276e-07 prot_O15217 [extracellular] + pmet_HMR_2085_REV [endoplasmic reticulum] → 4-hydroxyestrone-2-S-glutathione [endoplasmic reticulum]
   Genes: GSTA4

1059. (reversible) (No15)
   2.0276e-07 prot_Q16772 [extracellular] + pmet_HMR_2085_REV [endoplasmic reticulum] → 4-hydroxyestrone-2-S-glutathione [endoplasmic reticulum]
   Genes: GSTA3

1060. (reversible) (No16)
   2.0276e-07 prot_Q7RTV2 [extracellular] + pmet_HMR_2085_REV [endoplasmic reticulum] → 4-hydroxyestrone-2-S-glutathione [endoplasmic reticulum]
   Genes: GSTA5

1061. (reversible) (No17)
   2.0276e-07 prot_Q9Y2Q3 [extracellular] + pmet_HMR_2085_REV [endoplasmic reticulum] → 4-hydroxyestrone-2-S-glutathione [endoplasmic reticulum]
   Genes: GSTK1

1062. (reversible) (No18)
   2.0276e-07 prot_P28161 [extracellular] + pmet_HMR_2085_REV [endoplasmic reticulum] → 4-hydroxyestrone-2-S-glutathione [endoplasmic reticulum]
   Genes: GSTM2

1063. (reversible) (No19)
   2.0276e-07 prot_P08263 [extracellular] + pmet_HMR_2085_REV [endoplasmic reticulum] → 4-hydroxyestrone-2-S-glutathione [endoplasmic reticulum]
   Genes: GSTA1

1064. (reversible) (No20)
   2.0276e-07 prot_P09210 [extracellular] + pmet_HMR_2085_REV [endoplasmic reticulum] → 4-hydroxyestrone-2-S-glutathione [endoplasmic reticulum]
   Genes: GSTA2

1065. (reversible) (No21)
   2.0276e-07 prot_P30711 [extracellular] + pmet_HMR_2085_REV [endoplasmic reticulum] → 4-hydroxyestrone-2-S-glutathione [endoplasmic reticulum]
   Genes: GSTT1

1066. (reversible) (No2)
   2.8935e-08 prot_Q9H4Y5 [extracellular] + pmet_HMR_2112_REV [endoplasmic reticulum] → 17beta-estradiol-2,3-quinone [endoplasmic reticulum] + GSH [endoplasmic reticulum]
   Genes: GSTO2

1067. (reversible) (No3)
   2.8935e-08 prot_P09211 [extracellular] + pmet_HMR_2112_REV [endoplasmic reticulum] → 17beta-estradiol-2,3-quinone [endoplasmic reticulum] + GSH [endoplasmic reticulum]
   Genes: GSTP1

1068. (reversible) (No4)
   2.8935e-08 prot_Q99735 [extracellular] + pmet_HMR_2112_REV [endoplasmic reticulum] → 17beta-estradiol-2,3-quinone [endoplasmic reticulum] + GSH [endoplasmic reticulum]
   Genes: MGST2

1069. (reversible) (No5)
   2.8935e-08 prot_O43708 [extracellular] + pmet_HMR_2112_REV [endoplasmic reticulum] → 17beta-estradiol-2,3-quinone [endoplasmic reticulum] + GSH [endoplasmic reticulum]
   Genes: GSTZ1

1070. (reversible) (No6)
   2.8935e-08 prot_P0CG30 [extracellular] + pmet_HMR_2112_REV [endoplasmic reticulum] → 17beta-estradiol-2,3-quinone [endoplasmic reticulum] + GSH [endoplasmic reticulum]
   Genes: GSTT2B

1071. (reversible) (No7)
   2.8935e-08 prot_P09488 [extracellular] + pmet_HMR_2112_REV [endoplasmic reticulum] → 17beta-estradiol-2,3-quinone [endoplasmic reticulum] + GSH [endoplasmic reticulum]
   Genes: GSTM1

1072. (reversible) (No8)
   2.8935e-08 prot_P46439 [extracellular] + pmet_HMR_2112_REV [endoplasmic reticulum] → 17beta-estradiol-2,3-quinone [endoplasmic reticulum] + GSH [endoplasmic reticulum]
   Genes: GSTM5

1073. (reversible) (No9)
   2.8935e-08 prot_P21266 [extracellular] + pmet_HMR_2112_REV [endoplasmic reticulum] → 17beta-estradiol-2,3-quinone [endoplasmic reticulum] + GSH [endoplasmic reticulum]
   Genes: GSTM3

1074. (reversible) (No10)
   2.8935e-08 prot_O14880 [extracellular] + pmet_HMR_2112_REV [endoplasmic reticulum] → 17beta-estradiol-2,3-quinone [endoplasmic reticulum] + GSH [endoplasmic reticulum]
   Genes: MGST3

1075. (reversible) (No11)
   2.8935e-08 prot_P78417 [extracellular] + pmet_HMR_2112_REV [endoplasmic reticulum] → 17beta-estradiol-2,3-quinone [endoplasmic reticulum] + GSH [endoplasmic reticulum]
   Genes: GSTO1

1076. (reversible) (No12)
   2.8935e-08 prot_O60760 [extracellular] + pmet_HMR_2112_REV [endoplasmic reticulum] → 17beta-estradiol-2,3-quinone [endoplasmic reticulum] + GSH [endoplasmic reticulum]
   Genes: HPGDS

1077. (reversible) (No13)
   2.8935e-08 prot_Q03013 [extracellular] + pmet_HMR_2112_REV [endoplasmic reticulum] → 17beta-estradiol-2,3-quinone [endoplasmic reticulum] + GSH [endoplasmic reticulum]
   Genes: GSTM4

1078. (reversible) (No14)
   2.8935e-08 prot_O15217 [extracellular] + pmet_HMR_2112_REV [endoplasmic reticulum] → 17beta-estradiol-2,3-quinone [endoplasmic reticulum] + GSH [endoplasmic reticulum]
   Genes: GSTA4

1079. (reversible) (No15)
   2.8935e-08 prot_Q16772 [extracellular] + pmet_HMR_2112_REV [endoplasmic reticulum] → 17beta-estradiol-2,3-quinone [endoplasmic reticulum] + GSH [endoplasmic reticulum]
   Genes: GSTA3

1080. (reversible) (No16)
   2.8935e-08 prot_Q7RTV2 [extracellular] + pmet_HMR_2112_REV [endoplasmic reticulum] → 17beta-estradiol-2,3-quinone [endoplasmic reticulum] + GSH [endoplasmic reticulum]
   Genes: GSTA5

1081. (reversible) (No17)
   2.8935e-08 prot_Q9Y2Q3 [extracellular] + pmet_HMR_2112_REV [endoplasmic reticulum] → 17beta-estradiol-2,3-quinone [endoplasmic reticulum] + GSH [endoplasmic reticulum]
   Genes: GSTK1

1082. (reversible) (No18)
   2.8935e-08 prot_P28161 [extracellular] + pmet_HMR_2112_REV [endoplasmic reticulum] → 17beta-estradiol-2,3-quinone [endoplasmic reticulum] + GSH [endoplasmic reticulum]
   Genes: GSTM2

1083. (reversible) (No19)
   2.8935e-08 prot_P08263 [extracellular] + pmet_HMR_2112_REV [endoplasmic reticulum] → 17beta-estradiol-2,3-quinone [endoplasmic reticulum] + GSH [endoplasmic reticulum]
   Genes: GSTA1

1084. (reversible) (No20)
   2.8935e-08 prot_P09210 [extracellular] + pmet_HMR_2112_REV [endoplasmic reticulum] → 17beta-estradiol-2,3-quinone [endoplasmic reticulum] + GSH [endoplasmic reticulum]
   Genes: GSTA2

1085. (reversible) (No21)
   2.8935e-08 prot_P30711 [extracellular] + pmet_HMR_2112_REV [endoplasmic reticulum] → 17beta-estradiol-2,3-quinone [endoplasmic reticulum] + GSH [endoplasmic reticulum]
   Genes: GSTT1

1086. (No2)
   2.0276e-07 prot_Q9H4Y5 [extracellular] + pmet_HMR_2112 [endoplasmic reticulum] → 2-hydroxy-17beta-estradiol-1-S-glutathione [endoplasmic reticulum]
   Genes: GSTO2

1087. (No3)
   2.0276e-07 prot_P09211 [extracellular] + pmet_HMR_2112 [endoplasmic reticulum] → 2-hydroxy-17beta-estradiol-1-S-glutathione [endoplasmic reticulum]
   Genes: GSTP1

1088. (No4)
   2.0276e-07 prot_Q99735 [extracellular] + pmet_HMR_2112 [endoplasmic reticulum] → 2-hydroxy-17beta-estradiol-1-S-glutathione [endoplasmic reticulum]
   Genes: MGST2

1089. (No5)
   2.0276e-07 prot_O43708 [extracellular] + pmet_HMR_2112 [endoplasmic reticulum] → 2-hydroxy-17beta-estradiol-1-S-glutathione [endoplasmic reticulum]
   Genes: GSTZ1

1090. (No6)
   2.0276e-07 prot_P0CG30 [extracellular] + pmet_HMR_2112 [endoplasmic reticulum] → 2-hydroxy-17beta-estradiol-1-S-glutathione [endoplasmic reticulum]
   Genes: GSTT2B

1091. (No7)
   2.0276e-07 prot_P09488 [extracellular] + pmet_HMR_2112 [endoplasmic reticulum] → 2-hydroxy-17beta-estradiol-1-S-glutathione [endoplasmic reticulum]
   Genes: GSTM1

1092. (No8)
   2.0276e-07 prot_P46439 [extracellular] + pmet_HMR_2112 [endoplasmic reticulum] → 2-hydroxy-17beta-estradiol-1-S-glutathione [endoplasmic reticulum]
   Genes: GSTM5

1093. (No9)
   2.0276e-07 prot_P21266 [extracellular] + pmet_HMR_2112 [endoplasmic reticulum] → 2-hydroxy-17beta-estradiol-1-S-glutathione [endoplasmic reticulum]
   Genes: GSTM3

1094. (No10)
   2.0276e-07 prot_O14880 [extracellular] + pmet_HMR_2112 [endoplasmic reticulum] → 2-hydroxy-17beta-estradiol-1-S-glutathione [endoplasmic reticulum]
   Genes: MGST3

1095. (No11)
   2.0276e-07 prot_P78417 [extracellular] + pmet_HMR_2112 [endoplasmic reticulum] → 2-hydroxy-17beta-estradiol-1-S-glutathione [endoplasmic reticulum]
   Genes: GSTO1

1096. (No12)
   2.0276e-07 prot_O60760 [extracellular] + pmet_HMR_2112 [endoplasmic reticulum] → 2-hydroxy-17beta-estradiol-1-S-glutathione [endoplasmic reticulum]
   Genes: HPGDS

1097. (No13)
   2.0276e-07 prot_Q03013 [extracellular] + pmet_HMR_2112 [endoplasmic reticulum] → 2-hydroxy-17beta-estradiol-1-S-glutathione [endoplasmic reticulum]
   Genes: GSTM4

1098. (No14)
   2.0276e-07 prot_O15217 [extracellular] + pmet_HMR_2112 [endoplasmic reticulum] → 2-hydroxy-17beta-estradiol-1-S-glutathione [endoplasmic reticulum]
   Genes: GSTA4

1099. (No15)
   2.0276e-07 prot_Q16772 [extracellular] + pmet_HMR_2112 [endoplasmic reticulum] → 2-hydroxy-17beta-estradiol-1-S-glutathione [endoplasmic reticulum]
   Genes: GSTA3

1100. (No16)
   2.0276e-07 prot_Q7RTV2 [extracellular] + pmet_HMR_2112 [endoplasmic reticulum] → 2-hydroxy-17beta-estradiol-1-S-glutathione [endoplasmic reticulum]
   Genes: GSTA5

1101. (No17)
   2.0276e-07 prot_Q9Y2Q3 [extracellular] + pmet_HMR_2112 [endoplasmic reticulum] → 2-hydroxy-17beta-estradiol-1-S-glutathione [endoplasmic reticulum]
   Genes: GSTK1

1102. (No18)
   2.0276e-07 prot_P28161 [extracellular] + pmet_HMR_2112 [endoplasmic reticulum] → 2-hydroxy-17beta-estradiol-1-S-glutathione [endoplasmic reticulum]
   Genes: GSTM2

1103. (No19)
   2.0276e-07 prot_P08263 [extracellular] + pmet_HMR_2112 [endoplasmic reticulum] → 2-hydroxy-17beta-estradiol-1-S-glutathione [endoplasmic reticulum]
   Genes: GSTA1

1104. (No20)
   2.0276e-07 prot_P09210 [extracellular] + pmet_HMR_2112 [endoplasmic reticulum] → 2-hydroxy-17beta-estradiol-1-S-glutathione [endoplasmic reticulum]
   Genes: GSTA2

1105. (No21)
   2.0276e-07 prot_P30711 [extracellular] + pmet_HMR_2112 [endoplasmic reticulum] → 2-hydroxy-17beta-estradiol-1-S-glutathione [endoplasmic reticulum]
   Genes: GSTT1

1106. (reversible) (No2)
   2.8935e-08 prot_Q9H4Y5 [extracellular] + pmet_HMR_2108_REV [endoplasmic reticulum] → 17beta-estradiol-2,3-quinone [endoplasmic reticulum] + GSH [endoplasmic reticulum]
   Genes: GSTO2

1107. (reversible) (No3)
   2.8935e-08 prot_P09211 [extracellular] + pmet_HMR_2108_REV [endoplasmic reticulum] → 17beta-estradiol-2,3-quinone [endoplasmic reticulum] + GSH [endoplasmic reticulum]
   Genes: GSTP1

1108. (reversible) (No4)
   2.8935e-08 prot_Q99735 [extracellular] + pmet_HMR_2108_REV [endoplasmic reticulum] → 17beta-estradiol-2,3-quinone [endoplasmic reticulum] + GSH [endoplasmic reticulum]
   Genes: MGST2

1109. (reversible) (No5)
   2.8935e-08 prot_O43708 [extracellular] + pmet_HMR_2108_REV [endoplasmic reticulum] → 17beta-estradiol-2,3-quinone [endoplasmic reticulum] + GSH [endoplasmic reticulum]
   Genes: GSTZ1

1110. (reversible) (No6)
   2.8935e-08 prot_P0CG30 [extracellular] + pmet_HMR_2108_REV [endoplasmic reticulum] → 17beta-estradiol-2,3-quinone [endoplasmic reticulum] + GSH [endoplasmic reticulum]
   Genes: GSTT2B

1111. (reversible) (No7)
   2.8935e-08 prot_P09488 [extracellular] + pmet_HMR_2108_REV [endoplasmic reticulum] → 17beta-estradiol-2,3-quinone [endoplasmic reticulum] + GSH [endoplasmic reticulum]
   Genes: GSTM1

1112. (reversible) (No8)
   2.8935e-08 prot_P46439 [extracellular] + pmet_HMR_2108_REV [endoplasmic reticulum] → 17beta-estradiol-2,3-quinone [endoplasmic reticulum] + GSH [endoplasmic reticulum]
   Genes: GSTM5

1113. (reversible) (No9)
   2.8935e-08 prot_P21266 [extracellular] + pmet_HMR_2108_REV [endoplasmic reticulum] → 17beta-estradiol-2,3-quinone [endoplasmic reticulum] + GSH [endoplasmic reticulum]
   Genes: GSTM3

1114. (reversible) (No10)
   2.8935e-08 prot_O14880 [extracellular] + pmet_HMR_2108_REV [endoplasmic reticulum] → 17beta-estradiol-2,3-quinone [endoplasmic reticulum] + GSH [endoplasmic reticulum]
   Genes: MGST3

1115. (reversible) (No11)
   2.8935e-08 prot_P78417 [extracellular] + pmet_HMR_2108_REV [endoplasmic reticulum] → 17beta-estradiol-2,3-quinone [endoplasmic reticulum] + GSH [endoplasmic reticulum]
   Genes: GSTO1

1116. (reversible) (No12)
   2.8935e-08 prot_O60760 [extracellular] + pmet_HMR_2108_REV [endoplasmic reticulum] → 17beta-estradiol-2,3-quinone [endoplasmic reticulum] + GSH [endoplasmic reticulum]
   Genes: HPGDS

1117. (reversible) (No13)
   2.8935e-08 prot_Q03013 [extracellular] + pmet_HMR_2108_REV [endoplasmic reticulum] → 17beta-estradiol-2,3-quinone [endoplasmic reticulum] + GSH [endoplasmic reticulum]
   Genes: GSTM4

1118. (reversible) (No14)
   2.8935e-08 prot_O15217 [extracellular] + pmet_HMR_2108_REV [endoplasmic reticulum] → 17beta-estradiol-2,3-quinone [endoplasmic reticulum] + GSH [endoplasmic reticulum]
   Genes: GSTA4

1119. (reversible) (No15)
   2.8935e-08 prot_Q16772 [extracellular] + pmet_HMR_2108_REV [endoplasmic reticulum] → 17beta-estradiol-2,3-quinone [endoplasmic reticulum] + GSH [endoplasmic reticulum]
   Genes: GSTA3

1120. (reversible) (No16)
   2.8935e-08 prot_Q7RTV2 [extracellular] + pmet_HMR_2108_REV [endoplasmic reticulum] → 17beta-estradiol-2,3-quinone [endoplasmic reticulum] + GSH [endoplasmic reticulum]
   Genes: GSTA5

1121. (reversible) (No17)
   2.8935e-08 prot_Q9Y2Q3 [extracellular] + pmet_HMR_2108_REV [endoplasmic reticulum] → 17beta-estradiol-2,3-quinone [endoplasmic reticulum] + GSH [endoplasmic reticulum]
   Genes: GSTK1

1122. (reversible) (No18)
   2.8935e-08 prot_P28161 [extracellular] + pmet_HMR_2108_REV [endoplasmic reticulum] → 17beta-estradiol-2,3-quinone [endoplasmic reticulum] + GSH [endoplasmic reticulum]
   Genes: GSTM2

1123. (reversible) (No19)
   2.8935e-08 prot_P08263 [extracellular] + pmet_HMR_2108_REV [endoplasmic reticulum] → 17beta-estradiol-2,3-quinone [endoplasmic reticulum] + GSH [endoplasmic reticulum]
   Genes: GSTA1

1124. (reversible) (No20)
   2.8935e-08 prot_P09210 [extracellular] + pmet_HMR_2108_REV [endoplasmic reticulum] → 17beta-estradiol-2,3-quinone [endoplasmic reticulum] + GSH [endoplasmic reticulum]
   Genes: GSTA2

1125. (reversible) (No21)
   2.8935e-08 prot_P30711 [extracellular] + pmet_HMR_2108_REV [endoplasmic reticulum] → 17beta-estradiol-2,3-quinone [endoplasmic reticulum] + GSH [endoplasmic reticulum]
   Genes: GSTT1

1126. (No2)
   2.0276e-07 prot_Q9H4Y5 [extracellular] + pmet_HMR_2108 [endoplasmic reticulum] → 2-hydroxy-17beta-estradiol-4-S-glutathione [endoplasmic reticulum]
   Genes: GSTO2

1127. (No3)
   2.0276e-07 prot_P09211 [extracellular] + pmet_HMR_2108 [endoplasmic reticulum] → 2-hydroxy-17beta-estradiol-4-S-glutathione [endoplasmic reticulum]
   Genes: GSTP1

1128. (No4)
   2.0276e-07 prot_Q99735 [extracellular] + pmet_HMR_2108 [endoplasmic reticulum] → 2-hydroxy-17beta-estradiol-4-S-glutathione [endoplasmic reticulum]
   Genes: MGST2

1129. (No5)
   2.0276e-07 prot_O43708 [extracellular] + pmet_HMR_2108 [endoplasmic reticulum] → 2-hydroxy-17beta-estradiol-4-S-glutathione [endoplasmic reticulum]
   Genes: GSTZ1

1130. (No6)
   2.0276e-07 prot_P0CG30 [extracellular] + pmet_HMR_2108 [endoplasmic reticulum] → 2-hydroxy-17beta-estradiol-4-S-glutathione [endoplasmic reticulum]
   Genes: GSTT2B

1131. (No7)
   2.0276e-07 prot_P09488 [extracellular] + pmet_HMR_2108 [endoplasmic reticulum] → 2-hydroxy-17beta-estradiol-4-S-glutathione [endoplasmic reticulum]
   Genes: GSTM1

1132. (No8)
   2.0276e-07 prot_P46439 [extracellular] + pmet_HMR_2108 [endoplasmic reticulum] → 2-hydroxy-17beta-estradiol-4-S-glutathione [endoplasmic reticulum]
   Genes: GSTM5

1133. (No9)
   2.0276e-07 prot_P21266 [extracellular] + pmet_HMR_2108 [endoplasmic reticulum] → 2-hydroxy-17beta-estradiol-4-S-glutathione [endoplasmic reticulum]
   Genes: GSTM3

1134. (No10)
   2.0276e-07 prot_O14880 [extracellular] + pmet_HMR_2108 [endoplasmic reticulum] → 2-hydroxy-17beta-estradiol-4-S-glutathione [endoplasmic reticulum]
   Genes: MGST3

1135. (No11)
   2.0276e-07 prot_P78417 [extracellular] + pmet_HMR_2108 [endoplasmic reticulum] → 2-hydroxy-17beta-estradiol-4-S-glutathione [endoplasmic reticulum]
   Genes: GSTO1

1136. (No12)
   2.0276e-07 prot_O60760 [extracellular] + pmet_HMR_2108 [endoplasmic reticulum] → 2-hydroxy-17beta-estradiol-4-S-glutathione [endoplasmic reticulum]
   Genes: HPGDS

1137. (No13)
   2.0276e-07 prot_Q03013 [extracellular] + pmet_HMR_2108 [endoplasmic reticulum] → 2-hydroxy-17beta-estradiol-4-S-glutathione [endoplasmic reticulum]
   Genes: GSTM4

1138. (No14)
   2.0276e-07 prot_O15217 [extracellular] + pmet_HMR_2108 [endoplasmic reticulum] → 2-hydroxy-17beta-estradiol-4-S-glutathione [endoplasmic reticulum]
   Genes: GSTA4

1139. (No15)
   2.0276e-07 prot_Q16772 [extracellular] + pmet_HMR_2108 [endoplasmic reticulum] → 2-hydroxy-17beta-estradiol-4-S-glutathione [endoplasmic reticulum]
   Genes: GSTA3

1140. (No16)
   2.0276e-07 prot_Q7RTV2 [extracellular] + pmet_HMR_2108 [endoplasmic reticulum] → 2-hydroxy-17beta-estradiol-4-S-glutathione [endoplasmic reticulum]
   Genes: GSTA5

1141. (No17)
   2.0276e-07 prot_Q9Y2Q3 [extracellular] + pmet_HMR_2108 [endoplasmic reticulum] → 2-hydroxy-17beta-estradiol-4-S-glutathione [endoplasmic reticulum]
   Genes: GSTK1

1142. (No18)
   2.0276e-07 prot_P28161 [extracellular] + pmet_HMR_2108 [endoplasmic reticulum] → 2-hydroxy-17beta-estradiol-4-S-glutathione [endoplasmic reticulum]
   Genes: GSTM2

1143. (No19)
   2.0276e-07 prot_P08263 [extracellular] + pmet_HMR_2108 [endoplasmic reticulum] → 2-hydroxy-17beta-estradiol-4-S-glutathione [endoplasmic reticulum]
   Genes: GSTA1

1144. (No20)
   2.0276e-07 prot_P09210 [extracellular] + pmet_HMR_2108 [endoplasmic reticulum] → 2-hydroxy-17beta-estradiol-4-S-glutathione [endoplasmic reticulum]
   Genes: GSTA2

1145. (No21)
   2.0276e-07 prot_P30711 [extracellular] + pmet_HMR_2108 [endoplasmic reticulum] → 2-hydroxy-17beta-estradiol-4-S-glutathione [endoplasmic reticulum]
   Genes: GSTT1

1146. (reversible) (No2)
   2.8935e-08 prot_Q9H4Y5 [extracellular] + pmet_HMR_2097_REV [endoplasmic reticulum] → 17beta-estradiol-3,4-quinone [endoplasmic reticulum] + GSH [endoplasmic reticulum]
   Genes: GSTO2

1147. (reversible) (No3)
   2.8935e-08 prot_P09211 [extracellular] + pmet_HMR_2097_REV [endoplasmic reticulum] → 17beta-estradiol-3,4-quinone [endoplasmic reticulum] + GSH [endoplasmic reticulum]
   Genes: GSTP1

1148. (reversible) (No4)
   2.8935e-08 prot_Q99735 [extracellular] + pmet_HMR_2097_REV [endoplasmic reticulum] → 17beta-estradiol-3,4-quinone [endoplasmic reticulum] + GSH [endoplasmic reticulum]
   Genes: MGST2

1149. (reversible) (No5)
   2.8935e-08 prot_O43708 [extracellular] + pmet_HMR_2097_REV [endoplasmic reticulum] → 17beta-estradiol-3,4-quinone [endoplasmic reticulum] + GSH [endoplasmic reticulum]
   Genes: GSTZ1

1150. (reversible) (No6)
   2.8935e-08 prot_P0CG30 [extracellular] + pmet_HMR_2097_REV [endoplasmic reticulum] → 17beta-estradiol-3,4-quinone [endoplasmic reticulum] + GSH [endoplasmic reticulum]
   Genes: GSTT2B

1151. (reversible) (No7)
   2.8935e-08 prot_P09488 [extracellular] + pmet_HMR_2097_REV [endoplasmic reticulum] → 17beta-estradiol-3,4-quinone [endoplasmic reticulum] + GSH [endoplasmic reticulum]
   Genes: GSTM1

1152. (reversible) (No8)
   2.8935e-08 prot_P46439 [extracellular] + pmet_HMR_2097_REV [endoplasmic reticulum] → 17beta-estradiol-3,4-quinone [endoplasmic reticulum] + GSH [endoplasmic reticulum]
   Genes: GSTM5